One subsystem of AGORA2 Salmonella enterica subsp enterica serovar Senftenberg str SS209, a genome-scale metabolic model of Salmonella enterica subsp enterica serovar Senftenberg str SS209, version 2.01: 50 reactions and 48 genes.

- Aldophosphamide + H+ + NADH <=> Alcophosphamide + NAD+ in the cytosol. alcophosphamide:NAD+ oxidoreductase, encoded by SS209_RS22380 or SS209_RS11410 or WP_000072973.1 or SS209_RS20935 or SS209_RS28025 or WP_000864930.1 or SS209_RS23700 or WP_000152563.1.
- H2O + NAD+ + o-Formylbenzoic acid <=> 2 H+ + NADH + Phthalate in the cytosol. 2-carboxybenzaldehyde dehydrogenase, encoded by WP_000799936.1 or WP_001289141.1 or SS209_RS12350.
- 2-Hydroxy-6-oxo-6-(2-carboxyphenyl)-hexa-2,4-dienoate + H2O <=> H+ + 2-Oxopent-4-enoate + Phthalate in the cytosol. 2-Hydroxy-6-oxo-6-(2-carboxyphenyl)-hexa-2,4-dienoate hydrolase, encoded by WP_001098915.1 or SS209_RS15555.
- 2-Hydroxy-6-oxo-(2-aminophenyl)-hexa-2,4-dienoate + H2O <=> anthranilate + H+ + 2-Oxopent-4-enoate in the cytosol. 2-Hydroxy-6-oxo-(2-aminophenyl)-hexa-2,4-dienoate benzoylhydrolase, encoded by SS209_RS15555 or WP_001098915.1.
- 2-Hydroxy-6-oxo-octa-2,4-dienoate + H2O <=> H+ + 2-Oxopent-4-enoate + Propionate in the cytosol. 2-Hydroxy-6-oxo-octa-2,4-dienoate acylhydrolase, encoded by SS209_RS15555 or WP_001098915.1.
- H+ + 2,3,5-Trichloro-cis,cis-muconate <=> Hydrochloric Acid + 2,5-Dichloro-carboxymethylenebut-2-en-4-olide in the cytosol. 2-chloro-2,5-dihydro-5-oxofuran-2-acetate lyase, encoded by WP_001129708.1.
- 3-Chloro-cis,cis-muconate + H+ <=> Hydrochloric Acid + 4-Carboxymethylenebut-2-en-4-olide in the cytosol. 3-Chloro-cis,cis-muconate cycloisomerisation, encoded by WP_001129708.1.
- Hydrochloric Acid + trans-2-Chlorodienelactone <=> 2,5-Dichloro-cis,cis-muconate + H+ in the cytosol. 2,5-Dichloro-cis,cis-muconate synthase, encoded by WP_001129708.1.
- Dichloromethane + H2O <=> 2 Hydrochloric Acid + formaldehyde in the cytosol. Dichloromethane chloride-lyase (chloride-hydrolysing), encoded by SS209_RS12045 or WP_000281718.1 or SS209_RS07400.
- formaldehyde + Mycothiol + NAD+ <=> H+ + NADH + S-Formylmycothiol in the cytosol. formaldehyde:NAD+ oxidoreductase (mycothiol-formylating), encoded by SS209_RS12350 or WP_000799936.1 or WP_001289141.1.
- Cyclohexylamine + H2O + O2 => Cyclohexanone + Hydrogen peroxide + Ammonium in the cytosol. Cyclohexylamine:oxygen oxidoreductase (deaminating), encoded by SS209_RS20700 or WP_000989163.1.
- 6-Oxohexanoate + H+ <=> Cyclohexan-1,2-dione + H2O in the cytosol. cyclohexane-1,2-dione acylhydrolase (decyclizing), encoded by SS209_RS10565.
- Cyanohydrin <=> hydrogen cyanide + Ketone in the cytosol. Cyanohydrin benzaldehyde-lyase, encoded by WP_001186147.1.
- cis-2-Chlorodienelactone <=> trans-2-Chlorodienelactone in the cytosol. cis-2-Chloro-4-carboxymethylenebut-2-en-1,4-olide cis-trans-isomerase, encoded by WP_000781196.1 or SS209_RS10560.
- cis-3-Chloro-2-propene-1-ol + NAD+ <=> cis-3-Chloroallyl aldehyde + H+ + NADH in the cytosol. cis-3-Chloro-2-propene-1-ol:NAD+ oxidoreductase, encoded by WP_000152563.1 or SS209_RS23700 or WP_000864930.1 or SS209_RS28025 or SS209_RS20935 or WP_000072973.1 or SS209_RS22380 or SS209_RS11410.
- Cephalosporin C + H2O <=> Acetate + Deacetylcephalosporin C + H+ in the cytosol. Cephalosporin-C acetylhdrolase, encoded by WP_000213958.1.
- 3,4-Dichloroaniline + Malonyl-CoA <=> N-(3,4-Dichlorophenyl)-malonamate + CoA in the cytosol. Malonyl-CoA:3,4-dichloroaniline N-malonyltransferase, encoded by SS209_RS11490 or WP_000200329.1.
- 5,6-Dihydro-5-fluorouracil + H2O <=> alpha-Fluoro-beta-ureidopropionic acid + H+ in the cytosol. 5,6-dihydro-5-fluorouracil amidohydrolase, encoded by SS209_RS25130.
- 5-Deoxy-5-fluorocytidine + H2O + H+ <=> 5-Deoxy-5-fluorouridine + Ammonium in the cytosol. 5-deoxy-5-fluorocytidine aminohydrolase, encoded by SS209_RS13585.
- H2O + N-Formimino-L-aspartate <=> N-Formyl-L-aspartate + Ammonium in the cytosol. N-Formimino-L-aspartate iminohydrolase, encoded by SS209_RS13660.
- 5-Fluorodeoxyuridine + ATP <=> 5-Fluorodeoxyuridine monophosphate + ADP in the cytosol. ATP:5-fluorodeoxyuridine 5-phosphotransferase, encoded by WP_001173663.1.
- 2-Fluoro-cis,cis-muconate + H+ <=> 5-Fluoromuconolactone in the cytosol. 5-fluoromuconolactone lyase (decyclizing), encoded by WP_001129708.1.
- 5-Fluorouridine + ATP <=> 5-Fluorouridine monophosphate + ADP in the cytosol. ATP:5-fluorouridine 5-phosphotransferase, encoded by SS209_RS12835 or WP_000806781.1.
- 5-Fluorouracil + H+ + 5-Phospho-alpha-D-ribose 1-diphosphate <=> 5-Fluorouridine monophosphate + Diphosphate in the cytosol. 5-fluorouridine monophosphate:diphosphate phospho-alpha-D-ribosyl-transferase, encoded by SS209_RS22660 or WP_000334205.1.
- ATP + Guanidinoethyl methyl phosphate <=> ADP + H+ + N-Phosphoguanidinoethyl methyl phosphate in the cytosol. ATP:guanidinoethyyl-methyl-phosphate phosphotransferase, encoded by SS209_RS25005 or WP_000529555.1.
- 3-Hydroxybenzaldehyde + H2O + NADP+ <=> 3-Hydroxybenzoate + 2 H+ + NADPH in the cytosol. 3-hydroxybenzaldehyde:NADP+ oxidoreductase, encoded by WP_000218327.1.
- Chloral Hydrate + H+ + NADH => Trichloroethanol + H2O + NAD+ in the cytosol. Trichloroethanol:NAD+ Oxidoreductase (EC 1.1.1.1), encoded by SS209_RS11410 or SS209_RS22380 or WP_000072973.1 or SS209_RS20935 or SS209_RS28025 or WP_000864930.1 or SS209_RS23700 or WP_000152563.1.
- 2-Hydroxy-4-hydroxymethyl-benzaldehyde + H2O + NAD+ <=> 4-Hydroxymethylsalicylate + 2 H+ + NADH in the cytosol. 4-Hydroxymethylsalicylaldehyde: NAD+ Oxidoreductase, encoded by SS209_RS12350 or WP_001289141.1 or WP_000799936.1.
- 1-Hydroxy-2-naphthaldehyde + H2O + NAD+ <=> 1-Hydroxy-2-naphthoate + 2 H+ + NADH in the cytosol. 1-Hydroxy-2-naphthaldehyde: NAD+ Oxidoreductase, encoded by WP_001289141.1 or WP_000799936.1 or SS209_RS12350.
- 6-Oxo-2-hydroxycyclohexane-1-carboxyl-CoA + H2O <=> 3-Hydroxypimelyl-CoA + H+ in the cytosol. 2-hydroxy-6-oxocyclohexane-1-carbonyl-CoA hydrolase (decyclizing), encoded by SS209_RS10650 or WP_000440264.1 or WP_000425488.1 or SS209_RS22405.
- 6-Ketoxycyclohex-1-ene-1-carboxyl-CoA + 2 H2O <=> 3-Hydroxypimelyl-CoA + H+ in the cytosol. 6-oxocyclohex-1-ene-1-carbonyl-CoA hydrolase (decyclizing), encoded by SS209_RS15555 or WP_001098915.1.
- 4-Hydroxy-5-phenyltetrahydro-1,3-oxazin-2-one + NAD+ <=> 5-Phenyl-1,3-oxazinane-2,4-dione + H+ + NADH in the cytosol. 4-hydroxy-5-phenyltetrahydro-1,3-oxazin-2-one:NAD+ oxidoreductase, encoded by WP_000152563.1 or SS209_RS23700 or SS209_RS20935 or WP_000072973.1 or SS209_RS22380 or SS209_RS11410 or WP_000864930.1 or SS209_RS28025.
- 3-Isopropylbut-3-enoyl-CoA + H2O <=> 3-Isopropylbut-3-enoic acid + CoA + 2 H+ in the cytosol. 3-Isopropylbut-3-enoyl-CoA thioesterase, encoded by WP_000425488.1 or WP_000440264.1 or SS209_RS10650 or SS209_RS22405.
- 4-Isopropenyl-2-ketocyclohexane-1-carboxyl-CoA + H2O <=> 3-Isopropenylpimelyl-CoA + H+ in the cytosol. 4-Isopropenyl-2-oxy-cyclohexanecarboxyl-CoA Hydrolase, encoded by SS209_RS15555 or WP_001098915.1.
- 2-Oxocyclohexane-1-carbonyl-CoA + H2O <=> 2 H+ + Pimeloyl-CoA in the cytosol. 2-Ketocyclohexane-1-carboxyl-CoA Hydrolase, encoded by SS209_RS22405 or WP_000440264.1 or WP_000425488.1 or SS209_RS10650.
- H2O + NADP+ + p-Formyltoluene <=> 2 H+ + NADPH + Toluate in the cytosol. p-Methylbenzaldehyde:NADP+ oxidoreductase, encoded by WP_000218327.1.
- ATP + Deoxy-5-methylcytidylate <=> 5-Methyldeoxycytidine diphosphate + ADP in the cytosol. ATP:5-methyldeoxycytidine-5-phosphate phosphotransferase, encoded by WP_000224567.1.
- H2O + 2-Hydroxy-3-methylbenzaldehyde + NAD+ <=> 3-Methylsalicylate + 2 H+ + NADH in the cytosol. 3-Methylsalicylaldehyde: NAD+ Oxidoreductase, encoded by SS209_RS12350 or WP_001289141.1 or WP_000799936.1.
- 1-Naphthaldehyde + H2O + NAD+ <=> alpha-Naphthoic acid + 2 H+ + NADH in the cytosol. 1-Naphthaldehyde: NAD+ Oxidoreductase, encoded by SS209_RS12350 or WP_000799936.1 or WP_001289141.1.
- 2-Naphthaldehyde + H2O + NAD+ <=> beta-Naphthoic acid + 2 H+ + NADH in the cytosol. 2-Naphthaldehyde: NAD+ Oxidoreductase, encoded by SS209_RS12350 or WP_001289141.1 or WP_000799936.1.
- 6-Oxo-2-hydroxy-7-(4-chlorophenyl)-3,8,8-trichloroocta-2E,4E,7E- trienoate + H2O <=> 2-(4-Chlorophenyl)-3,3-dichloropropenoate + H+ + 2-Hydroxy-3-chloropenta-2,4-dienoate in the cytosol. 6-Oxo-2-hydroxy-7-(4-chlorophenyl)-3,8,8-trichloroocta-2E,4E,7E-trienoate hydrolase, encoded by WP_001098915.1 or SS209_RS15555.
- H2O + Penicillin <=> H+ + Penicilloic acid in the cytosol. Penicillin hydrolase, encoded by SS209_RS25130.
- H2O + Penicillin G => Benzylpenicilloic acid + H+ in the cytosol. Penicillin G Hydrolase, encoded by SS209_RS25130.
- H2O + Paraoxon <=> 4-nitrophenolate + Diethylphosphoric acid + H+ in the cytosol. Paraoxon Hydrolase, encoded by WP_023165955.1 or SS209_RS14115.
- H2O + Parathion <=> 4-nitrophenolate + Diethylthiophosphoric acid + H+ in the cytosol. Parathion Hydrolase, encoded by SS209_RS14115 or WP_023165955.1.
- 2-Phenyl-1,3-propanediol monocarbamate + NAD+ <=> 3-Carbamoyl-2-phenylpropionaldehyde + H+ + NADH in the cytosol. 2-phenyl-1,3-propanediol monocarbamate:NAD+ oxidoreductase, encoded by SS209_RS23700 or WP_000152563.1 or WP_000864930.1 or SS209_RS28025 or WP_000072973.1 or SS209_RS22380 or SS209_RS11410 or SS209_RS20935.
- Styrene oxide <=> phenylacetaldehyde in the cytosol. Styrene-oxide isomerase, encoded by WP_000558995.1.
- NAD+ + trans-3-Chloro-2-propene-1-ol <=> H+ + NADH + trans-3-Chloroallyl aldehyde in the cytosol. trans-3-Chloro-2-propene-1-ol:NAD+ oxidoreductase, encoded by SS209_RS23700 or WP_000152563.1 or WP_000072973.1 or SS209_RS11410 or SS209_RS22380 or SS209_RS20935 or WP_000864930.1 or SS209_RS28025.
- 6-Thioinosine 5-monophosphate + H2O + NAD+ <=> 6-Thioxanthine 5-monophosphate + H+ + NADH in the cytosol. 6-thioinosine 5-monophosphate:NAD+ oxidoreductase, encoded by WP_000944174.1.
- ATP + Viomycin <=> ADP + H+ + O-Phosphoviomycin in the cytosol. ATP:viomycin O-phosphotransferase, encoded by SS209_RS24840 or WP_000002900.1.

Subsystem: Xenobiotics metabolism